Isolated in Homo sapiens
Subsystem of model (SysBioChalmers/EnzymeConstrained_humanModels), a genome-scale metabolic model of Homo sapiens. It holds 19 reactions and 464 genes.

1. Carboxylesterase, EC 3.1.1.1, 3.1.1.84, 3.1.1.56
   cocaine + H2O => benzoate + ecgonine-methyl ester + H+  (cytosol)
   Genes: CES5A or CES3 or CES2 or CES1

2. HMR_8645, EC 3.1.1.84
   cocaine + H2O => benzoate + ecgonine-methyl ester + H+  (endoplasmic reticulum)
   Genes: CES2

3. HMR_9465, EC 3.2.1.10
   H2O + isomaltose => 2 glucose  (extracellular)
   Genes: SI
   Evidence: PMID 17194452

4. HMR_9474, EC 2.1.1.6
   hippurate + SAM => O-methylhippurate + SAH  (cytosol)
   Genes: COMT or LRRC51
   Evidence: PMID 4436409

5. HMR_9483, EC 3.4.21.59
   2 H2O + kinetensin => kinetensin 1-3 + kinetensin 4-8 + leucine  (extracellular)
   Genes: TPSD1 or TPSAB1 or TPSB2
   Evidence: PMID 1800960

6. GTP:5-Hydroxy-L-Lysine O-Phosphotransferase, EC 2.7.1.81
   GTP + L-hydroxylysine <=> GDP + 5-Phosphonooxy-L-lysine  (cytosol)
   Genes: HYKK

7. 5-Phosphonooxy-L-Lysine Phospho-Lyase, EC 4.2.3.134
   H2O + 5-Phosphonooxy-L-lysine => 2-aminoadipate 6-semialdehyde + H+ + NH3 + Pi  (cytosol)
   Genes: PHYKPL

8. HMR_9556, EC 3.2.1.23
   H2O + lactose-6-phosphate => lactose + Pi  (extracellular)
   Genes: LCT or GLB1L or GLB1 or TMPPE
   Evidence: PMID 3109378

9. HMR 9561
   H2O + retinyl palmitate => palmitate + retinol  (extracellular)
   Genes: CLPS
   Evidence: PMID 10769148, 8017323

10. HMR_9571, EC 2.3.2.2
   gamma-glutamyl-beta-cyanoalanine + H2O => glutamate + H+ + L-3-cyanoalanine  (extracellular)
   Genes: GGT5 or GGT1 or GGTLC2 or GGT7 or ENSG00000133475 or GGT6
   Evidence: PMID 1968061

11. HMR_9572, EC 2.3.2.2
   glutamate + 2 H+ + L-3-cyanoalanine => CO2 + gamma-glutamyl-3-aminopropiononitrile + H2O  (extracellular)
   Genes: GGT5 or GGT1 or GGTLC2 or GGT7 or ENSG00000133475 or GGT6
   Evidence: PMID 1968061

12. HMR_9488, EC 2.7.11.19
   2 [phosphorylase B] + 4 ATP => [phosphorylase A] + 4 ADP  (cytosol)
   Genes: PHKA2 or PHKA1 or PHKB or CALM2 or PHKG2 or CALM3 or PHKG1 or CALM1

13. HMR_9489, EC 3.1.3.17
   [phosphorylase A] + 4 H2O => 2 [phosphorylase B] + 4 Pi  (cytosol)

14. HMR_9493, EC 2.7.11.18
   m00190c + ATP => [myosin light chain]-phosphate + ADP  (cytosol)
   Genes: MYLK or MYLK2 or OBSL1 or MYLK3 or MYLK4

15. HMR_9494, EC 3.1.3.53
   [myosin light chain]-phosphate + H2O => m00190c + Pi  (cytosol)

16. HMR_9516, EC 3.1.3.43
   [pyruvate dehydrogenase (acetyl transferring)]-phosphate + H2O => [pyruvate dehydrogenase (acetyl transferring)] + Pi  (cytosol)
   Genes: PDP1 or PDP2

17. HMR_9517, EC 2.7.11.2
   [pyruvate dehydrogenase (acetyl transferring)] + ATP => [pyruvate dehydrogenase (acetyl transferring)]-phosphate + ADP + H+  (cytosol)
   Genes: PDK4 or PDK2 or PDK3 or PDK1

18. HMR_9577, EC 2.7.11.1, 2.7.11.8, 2.7.11.9, 2.7.11.10, 2.7.11.11, 2.7.11.12, 2.7.11.13, 2.7.11.17, 2.7.11.21, 2.7.11.22, 2.7.11.24, 2.7.11.25, 2.7.11.30, 2.7.12.1, 2.7.12.2
   [protein] + ATP => ADP + phosphoprotein  (cytosol)
   Genes: CAMKK1 or PRKAR2B or MAP3K14 or MAP3K9 or CDKL3 or MARK4 or CDKL5 or CAMK1G or CDK11A or DYRK4 or MAP4K3 or MAP4K5 or CLK1 or PRKCH or VRK2 or MAP2K3 or DAPK2 or TRIO or MAPK9 or EIF2AK2 or CDK14 or CAMK2B or RIOK2 or CDK17 or WNK1 or HIPK2 or PKN2 or MAP2K4 or SLK or PRKCQ or CDK13 or PRKCZ or ROCK1 or MAST4 or MAPK6 or TESK2 or CSNK2A2 or CAMK2A or MAP4K4 or RPS6KA2 or MYO3B or PRKACA or RPS6KA6 or SPEG or MARK2 or STK10 or MAP3K13 or NUAK1 or MARK3 or MAP2K7 or PAK3 or ARAF or MKNK1 or MOK or STK17B or ULK2 or MAP3K4 or MAST2 or EIF2AK1 or NLK or AURKA or MAPKAPK5 or IRAK3 or MAP3K20 or TRPM7 or MAP3K1 or MYO3A or SRPK1 or CDC7 or MAST3 or MKNK2 or MAPK1 or CDKL1 or VRK1 or RPS6KA5 or SGK2 or STK4 or CSNK2A1 or PAK5 or RIOK3 or PIM2 or CDK16 or STK24 or MAPK3 or SGK3 or RIPK2 or IKBKB or STK3 or MAP4K1 or DMPK or VRK3 or AURKC or DYRK1B or AKT2 or PRKD2 or MAST1 or CDK6 or PRKAG2 or LIMK1 or TGFBR1 or TESK1 or MAPK8 or BMPR1A or MAP3K8 or RPS6KB1 or PRKAR1A or MAP2K6 or MAPK10 or HIPK3 or CAMKK2 or MAK or MAPK14 or STK38 or CILK1 or PRP4K or TTK or CERT1 or CLK4 or CSNK1A1 or PRKAR2A or NEK11 or MAPKAPK3 or ACVR2B or NEK4 or ACVR1 or STK16 or PASK or STK25 or PRKD3 or AAK1 or MARK1 or AKT3 or CDK18 or NEK2 or RPS6KA1 or STK11 or SGK1 or TRPM6 or NEK6 or NEK9 or MASTL or ACVR2A or CIT or PKN1 or CDK2 or ACVR1C or RIOK1 or GTF2F1 or STK35 or WNK4 or PRKCG or MAP2K2 or DYRK2 or PKMYT1 or EIF2AK4 or RIPK3 or PRKCSH or STK33 or PAK4 or MAP3K10 or PNCK or LATS1 or PRKAB2 or RAF1 or PRKAA1 or CDK8 or DSTYK or DCLK1 or CSNK1G2 or CDK7 or IRAK2 or CAMK1 or ROCK2 or ERN2 or STK26 or TAOK3 or SRPK2 or MAP3K7 or AMHR2 or CDK4 or ACVR1B or NEK3 or RPS6KC1 or CDK9 or PRPF4 or PIM1 or RIPK1 or NEK1 or MAP2K5 or ENSG00000137843 or CDK15 or PRKG2 or BMPR1B or BMP2K or CDKL2 or ACVRL1 or MAP3K12 or TSSK4 or ULK3 or PDPK1 or MINK1 or CSNK1D or MAPK4 or HUNK or AKT1 or PLK4 or MAP3K6 or PRKACB or DYRK3 or MAP3K21 or CDC42BPA or CAMK2D or PLK2 or MYLK4 or TLK2 or CASK or TAF1 or CAMK2G or PAK1 or ATM or CHEK1 or TAOK2 or LATS2 or CSNK1G3 or NEK7 or UHMK1 or CAMK4 or STK32B or PRKCA or LRRK1 or TNIK or CDK19 or TTN or CDK20 or MAPK13 or BUB1B or SMG1 or DYRK1A or BRAF or PINK1 or PSKH1 or KALRN or PKN3 or BRSK1 or TAOK1 or SIK3 or NEK8 or RPS6KA4 or PRKAA2 or TSSK3 or MAPKAPK2 or HIPK1 or STK36 or TGFBR2 or NUAK2 or PRKCI or SNRK or PRKCD or STK17A or CDK5 or FASTK or PRKACG or WNK2 or MELK or STK32C or ILK or WEE1 or MAPK7 or PRKCB or PLK1 or CDK12 or DAPK3 or ULK4 or MAP4K2 or PBK or MLKL or MAP2K1 or CSNK1G1 or STK32A or BUB1 or MAP3K2 or SIK2 or CDK1 or DCLK2 or PRKCE or CDC42BPG or EIF2AK3 or TP53RK or MOS or OXSR1 or MAP3K11 or PLK3 or BRSK2 or ATR or RPS6KB2 or CLK2 or ULK1 or RPS6KA3 or TSSK6 or ERN1 or GAK or AURKB or CLK3 or PAK2 or MAP3K15 or MAPK15 or LMTK1 or LIMK2 or CAMK1D or RIPK4 or TBK1 or CHEK2 or PRKX or IRAK1 or PRKD1 or SRPK3 or CDK10 or MAPK11 or PRKG1 or BCR or MAPK12 or PRKAR1B or SBK1 or LRRK2 or STK31 or PIK3R4 or WNK3 or DAPK1 or NEK5 or MAP3K5 or IRAK4 or PIM3 or TLK1 or STK39 or CDC42BPB or MAP3K3 or BMPR2 or WHR1 or CSNK2B or CDKL4 or STK38L or CHUK or CSNK1E or WEE2 or CDK11B or CDK3 or PRKDC or IKBKE

19. HMR_9578, EC 3.1.3.16
   H2O + phosphoprotein => [protein] + Pi  (cytosol)
   Genes: PPP5C or PHLPP2 or CTDP1 or PPP2R3A or PPP2R2C or DUSP13B or DUSP12 or PHLPP1 or SSH1 or PPEF1 or PPM1F or CDKN3 or PPM1A or PPP2CB or PPP2R1A or PPP3CB or DUSP3 or PTPMT1 or DUSP16 or EPM2A or DUSP22 or PPP2CA or PPM1G or PPP6C or PPP1R3C or DUSP1 or DUSP4 or PPP3CC or RPAP2 or STYXL1 or DUSP9 or PPP1R1B or ILKAP or DUSP26 or PPP1R1A or PPP2R1B or PPM1B or DUSP5 or PPP3CA or DUSP6 or SSH2 or DUSP10 or DUSP11 or CTDSP1 or CTDSPL or DUSP15 or PPP4C or PPP2R2B or DUSP2 or DUSP23 or SSU72 or DUSP19 or PPM1K or DUSP7 or PPM1M or UBLCP1 or DUSP18 or ENSG00000167393 or PPM1D or PPP1CA or SSH3 or PPM1E or CTDSP2 or PPP1R2 or DUSP8 or PPP1CC or DUSP28 or DUSP29 or DUSP21 or STYXL2 or PPP1CB or PPP3R1 or PPP2R2A or PGAM5 or DUSP14